Pathway: Metabolic pathways - Thomasclavelia ramosa (part 2 of 5)
KEGG pathway erm01100
Organism: Thomasclavelia ramosa (Prokaryotes > Bacteria > other Bacillota > Thomasclavelia)
Genes are placed on KEGG's reference pathway by orthology. The organism may not use every step.

[Pentose phosphate pathway, non-oxidative phase, fructose-6P => ribose-5P (module M00007, complete in this genome)]
(5) D-Ribulose 5-phosphate <=> D-Ribose 5-phosphate. D-Ribose 5-phosphate <=> D-Ribulose 5-phosphate (R01056, EC 5.3.1.6). Catalysed by ribose 5-phosphate isomerase B: rpiB (EYR00_00570), rpiB (EYR00_11605), rpiB (EYR00_14395).

[Coenzyme A biosynthesis, pantothenate => CoA (module M00120, complete in this genome)]
(1) Pantothenate <=> D-4'-Phosphopantothenate. ATP + Pantothenate <=> ADP + D-4'-Phosphopantothenate (R03018, EC 2.7.1.33). Catalysed by type III pantothenate kinase: EYR00_07925.
(2) D-4'-Phosphopantothenate <=> (R)-4'-Phosphopantothenoyl-L-cysteine. CTP + D-4'-Phosphopantothenate + L-Cysteine <=> CMP + Diphosphate + (R)-4'-Phosphopantothenoyl-L-cysteine (R04231, EC 6.3.2.5). Catalysed by phosphopantothenoylcysteine decarboxylase / phosphopantothenate---cysteine ligase: coaBC (EYR00_07920).
(3) (R)-4'-Phosphopantothenoyl-L-cysteine <=> Pantetheine 4'-phosphate. (R)-4'-Phosphopantothenoyl-L-cysteine <=> Pantetheine 4'-phosphate + CO2 (R03269, EC 4.1.1.36). Catalysed by phosphopantothenoylcysteine decarboxylase / phosphopantothenate---cysteine ligase: coaBC.
(4) Pantetheine 4'-phosphate <=> Dephospho-CoA. ATP + Pantetheine 4'-phosphate <=> Diphosphate + Dephospho-CoA (R03035, EC 2.7.7.3). Catalysed by pantetheine-phosphate adenylyltransferase: EYR00_05555.
(5) Dephospho-CoA <=> CoA. ATP + Dephospho-CoA <=> ADP + CoA (R00130, EC 2.7.1.24). Catalysed by dephospho-CoA kinase: EYR00_04925.

[Polyamine biosynthesis, arginine => agmatine => putrescine => spermidine (module M00133, complete in this genome)]
(1) L-Arginine <=> Agmatine. L-Arginine <=> Agmatine + CO2 (R00566, EC 4.1.1.19). Catalysed by arginine decarboxylase: EYR00_00645.
(2) Agmatine <=> Putrescine. Agmatine + H2O <=> Putrescine + Urea (R01157, EC 3.5.3.11). Catalysed by agmatinase: speB (EYR00_00655).
(3) New starting compound: S-Adenosyl-L-methionine <=> S-Adenosylmethioninamine. S-Adenosyl-L-methionine + H+ <=> S-Adenosylmethioninamine + CO2 (R00178, EC 4.1.1.50). Catalysed by S-adenosylmethionine decarboxylase: EYR00_00640.
(4) S-Adenosylmethioninamine + Putrescine <=> Spermidine. S-Adenosylmethioninamine + Putrescine <=> 5'-Methylthioadenosine + Spermidine (R01920, EC 2.5.1.16). Catalysed by spermidine synthase: EYR00_00650.

[C1-unit interconversion, prokaryotes (module M00140, complete in this genome)]
(1) Tetrahydrofolate <=> 5,10-Methylenetetrahydrofolate. 5,10-Methylenetetrahydrofolate + Glycine + H2O <=> Tetrahydrofolate + L-Serine (R00945, EC 2.1.2.1). Catalysed by glycine hydroxymethyltransferase: EYR00_00575.
(2) 5,10-Methylenetetrahydrofolate <=> 5,10-Methenyltetrahydrofolate. 5,10-Methylenetetrahydrofolate + NADP+ <=> 5,10-Methenyltetrahydrofolate + NADPH (R01220, EC 1.5.1.5). Catalysed by methylenetetrahydrofolate dehydrogenase (NADP+) / methenyltetrahydrofolate cyclohydrolase: folD (EYR00_01585).
(3) 5,10-Methenyltetrahydrofolate <=> 10-Formyltetrahydrofolate. 5,10-Methenyltetrahydrofolate + H2O <=> 10-Formyltetrahydrofolate + H+ (R01655, EC 3.5.4.9). Catalysed by methylenetetrahydrofolate dehydrogenase (NADP+) / methenyltetrahydrofolate cyclohydrolase: folD.
(4) 10-Formyltetrahydrofolate <=> Tetrahydrofolate. Tetrahydrofolate + Formate + ATP <=> ADP + Orthophosphate + 10-Formyltetrahydrofolate (R00943, EC 6.3.4.3). Catalysed by formate--tetrahydrofolate ligase: EYR00_08395.

[Galactose degradation, Leloir pathway, galactose => alpha-D-glucose-1P (module M00632, complete in this genome)]
(1) D-Galactose <=> alpha-D-Galactose (R10619, EC 5.1.3.3). Catalysed by aldose 1-epimerase: EYR00_05085.
(2) alpha-D-Galactose <=> alpha-D-Galactose 1-phosphate. ATP + alpha-D-Galactose <=> ADP + alpha-D-Galactose 1-phosphate (R01092, EC 2.7.1.6). Catalysed by galactokinase: EYR00_05090.
(3) alpha-D-Galactose 1-phosphate + UDP-glucose <=> UDP-alpha-D-galactose + D-Glucose 1-phosphate. UDP-glucose + alpha-D-Galactose 1-phosphate <=> D-Glucose 1-phosphate + UDP-alpha-D-galactose (R00955, EC 2.7.7.12). Catalysed by UDPglucose--hexose-1-phosphate uridylyltransferase: EYR00_05080.
(4) UDP-alpha-D-galactose <=> UDP-glucose. UDP-glucose <=> UDP-alpha-D-galactose (R00291, EC 5.1.3.2). Catalysed by UDP-glucose 4-epimerase: galE (EYR00_05075), galE (EYR00_12315).

[Leucine biosynthesis, 2-oxoisovalerate => 2-oxoisocaproate (module M00432, complete in this genome)]
(1) 3-Methyl-2-oxobutanoic acid + Acetyl-CoA <=> alpha-Isopropylmalate. alpha-Isopropylmalate + CoA <=> Acetyl-CoA + 3-Methyl-2-oxobutanoic acid + H2O (R01213, EC 2.3.3.13). Catalysed by 2-isopropylmalate synthase: leuA (EYR00_14240).
(2) alpha-Isopropylmalate => (2R,3S)-3-Isopropylmalate. alpha-Isopropylmalate <=> 2-Isopropylmaleate + H2O (R03968, EC 4.2.1.33). Catalysed by 3-isopropylmalate/(R)-2-methylmalate dehydratase large subunit: leuC (EYR00_14225); 3-isopropylmalate/(R)-2-methylmalate dehydratase small subunit: leuD (EYR00_14220). Then: (2R,3S)-3-Isopropylmalate <=> 2-Isopropylmaleate + H2O (R04001, EC 4.2.1.33). Catalysed by 3-isopropylmalate/(R)-2-methylmalate dehydratase large subunit: leuC; 3-isopropylmalate/(R)-2-methylmalate dehydratase small subunit: leuD.
(3) (2R,3S)-3-Isopropylmalate <=> 4-Methyl-2-oxopentanoate. (2R,3S)-3-Isopropylmalate + NAD+ <=> (2S)-2-Isopropyl-3-oxosuccinate + NADH + H+ (R04426, EC 1.1.1.85). Catalysed by 3-isopropylmalate dehydrogenase: leuB (EYR00_14215). Then: 4-Methyl-2-oxopentanoate + CO2 <=> (2S)-2-Isopropyl-3-oxosuccinate (R01652). Non-enzymatic.

[Fatty acid biosynthesis, initiation (module M00082, complete in this genome)]
(1) Acetyl-CoA <=> Malonyl-CoA. ATP + Acetyl-CoA + HCO3- <=> ADP + Orthophosphate + Malonyl-CoA (R00742, EC 6.4.1.2). Catalysed by acetyl-CoA carboxylase, biotin carboxylase subunit: EYR00_02445; acetyl-CoA carboxylase carboxyl transferase subunit alpha: EYR00_02455; acetyl-CoA carboxylase carboxyl transferase subunit beta: EYR00_02450; acetyl-CoA carboxylase biotin carboxyl carrier protein: accB (EYR00_02440).
(2) Malonyl-CoA <=> Malonyl-[acyl-carrier protein]. Malonyl-CoA + Acyl-carrier protein <=> CoA + Malonyl-[acyl-carrier protein] (R01626, EC 2.3.1.39). Catalysed by [acyl-carrier-protein] S-malonyltransferase: fabD (EYR00_02480).
(3) From the substrate of step 1: Acetyl-CoA <=> Acetyl-[acyl-carrier protein]. Reaction R01624. No gene is listed for this step.
(4) Acetyl-[acyl-carrier protein] + Malonyl-[acyl-carrier protein] <=> Acetoacetyl-[acp]. Reaction R04355 (fabF), as in step 1 of module M00083.
  Alternative to steps 3-4: Acetyl-CoA + Malonyl-[acyl-carrier protein] <=> Acetoacetyl-[acp]. Acetyl-CoA + Malonyl-[acyl-carrier protein] <=> Acetoacetyl-[acp] + CoA + CO2 (R10707, EC 2.3.1.180). Catalysed by 3-oxoacyl-[acyl-carrier-protein] synthase III: EYR00_02465.

[dTDP-L-Rha biosynthesis, Glc-1P => dTDP-L-Rha (module M00793, complete in this genome)]
(1) D-Glucose 1-phosphate <=> dTDP-glucose. dTTP + D-Glucose 1-phosphate <=> Diphosphate + dTDP-glucose (R02328, EC 2.7.7.24). Catalysed by glucose-1-phosphate thymidylyltransferase: rfbA (EYR00_00355).
(2) dTDP-glucose <=> dTDP-4-oxo-6-deoxy-D-glucose. dTDP-glucose <=> dTDP-4-oxo-6-deoxy-D-glucose + H2O (R06513, EC 4.2.1.46). Catalysed by dTDP-glucose 4,6-dehydratase: rfbB (EYR00_00345).
(3) dTDP-4-oxo-6-deoxy-D-glucose <=> dTDP-4-dehydro-beta-L-rhamnose (R06514, EC 5.1.3.13). Catalysed by dTDP-4-dehydrorhamnose 3,5-epimerase: rfbC (EYR00_00350).
(4) dTDP-4-dehydro-beta-L-rhamnose <=> dTDP-L-rhamnose. dTDP-L-rhamnose + NADP+ <=> dTDP-4-dehydro-beta-L-rhamnose + NADPH + H+ (R02777, EC 1.1.1.133). Catalysed by dTDP-4-dehydrorhamnose reductase: rfbD (EYR00_00480), rfbD (EYR00_10255).

[Glycogen biosynthesis, glucose-1P => glycogen/starch (module M00854, complete in this genome)]
(1) D-Glucose 1-phosphate <=> UDP-glucose. UTP + D-Glucose 1-phosphate <=> Diphosphate + UDP-glucose (R00289, EC 2.7.7.9). Catalysed by UTP--glucose-1-phosphate uridylyltransferase: galU (EYR00_06390).
(2) UDP-glucose <=> Amylose. Reaction R00292. No gene is listed for this step.
(3) From the substrate of step 1: D-Glucose 1-phosphate <=> ADP-glucose. ATP + D-Glucose 1-phosphate <=> Diphosphate + ADP-glucose (R00948, EC 2.7.7.27). Catalysed by glucose-1-phosphate adenylyltransferase: glgD (EYR00_13400), EYR00_13405.
(4) ADP-glucose <=> Amylose. ADP-glucose + Amylose <=> ADP + Amylose (R02421, EC 2.4.1.21). Catalysed by starch synthase: glgA (EYR00_13395).
(5) Amylose <=> Starch (R02110, EC 2.4.1.18). Catalysed by 1,4-alpha-glucan branching enzyme: glgB (EYR00_10840).

[Thiamine salvage pathway, HMP/HET => TMP (module M00899, complete in this genome)]
(1) 5-(2-Hydroxyethyl)-4-methylthiazole <=> 4-Methyl-5-(2-phosphooxyethyl)thiazole. ATP + 5-(2-Hydroxyethyl)-4-methylthiazole <=> ADP + 4-Methyl-5-(2-phosphooxyethyl)thiazole (R04448, EC 2.7.1.50). Catalysed by hydroxyethylthiazole kinase: EYR00_14950.
(2) New starting compound: 4-Amino-5-hydroxymethyl-2-methylpyrimidine <=> 4-Amino-2-methyl-5-(phosphooxymethyl)pyrimidine. ATP + 4-Amino-5-hydroxymethyl-2-methylpyrimidine <=> ADP + 4-Amino-2-methyl-5-(phosphooxymethyl)pyrimidine (R03471, EC 2.7.1.49). Catalysed by hydroxymethylpyrimidine/phosphomethylpyrimidine kinase: thiD (EYR00_14965).
(3) 4-Amino-2-methyl-5-(phosphooxymethyl)pyrimidine <=> 4-Amino-5-hydroxymethyl-2-methylpyrimidine diphosphate. ATP + 4-Amino-2-methyl-5-(phosphooxymethyl)pyrimidine <=> ADP + 4-Amino-5-hydroxymethyl-2-methylpyrimidine diphosphate (R04509, EC 2.7.4.7). Catalysed by hydroxymethylpyrimidine/phosphomethylpyrimidine kinase: thiD.
(4) 4-Amino-5-hydroxymethyl-2-methylpyrimidine diphosphate + 4-Methyl-5-(2-phosphooxyethyl)thiazole <=> Thiamin monophosphate. 4-Amino-5-hydroxymethyl-2-methylpyrimidine diphosphate + 4-Methyl-5-(2-phosphooxyethyl)thiazole <=> Diphosphate + Thiamin monophosphate (R03223, EC 2.5.1.3). Catalysed by thiamine-phosphate pyrophosphorylase: thiE (EYR00_14955).

[Proline biosynthesis, glutamate => proline (module M00015, complete in this genome)]
(1) L-Glutamate <=> L-Glutamyl 5-phosphate. ATP + L-Glutamate <=> ADP + L-Glutamyl 5-phosphate (R00239, EC 2.7.2.11). Catalysed by glutamate 5-kinase: proB (EYR00_08280).
(2) L-Glutamyl 5-phosphate <=> L-Glutamate 5-semialdehyde. L-Glutamate 5-semialdehyde + Orthophosphate + NADP+ <=> L-Glutamyl 5-phosphate + NADPH + H+ (R03313, EC 1.2.1.41). Catalysed by glutamate-5-semialdehyde dehydrogenase: EYR00_08275.
(3) L-Glutamate 5-semialdehyde <=> (S)-1-Pyrroline-5-carboxylate. L-Glutamate 5-semialdehyde <=> (S)-1-Pyrroline-5-carboxylate + H2O (R03314). Non-enzymatic.
(4) (S)-1-Pyrroline-5-carboxylate <=> L-Proline. L-Proline + NADP+ <=> (S)-1-Pyrroline-5-carboxylate + NADPH + H+ (R01251, EC 1.5.1.2). Catalysed by pyrroline-5-carboxylate reductase: proC (EYR00_10020).

[Phosphatidylethanolamine (PE) biosynthesis, PA => PS => PE (module M00093, complete in this genome)]
(1) Phosphatidate <=> CDP-diacylglycerol. CTP + Phosphatidate <=> Diphosphate + CDP-diacylglycerol (R01799, EC 2.7.7.41). Catalysed by phosphatidate cytidylyltransferase: EYR00_07375.
(2) CDP-diacylglycerol <=> Phosphatidylserine. CDP-diacylglycerol + L-Serine <=> CMP + Phosphatidylserine (R01800, EC 2.7.8.8). Catalysed by CDP-diacylglycerol---serine O-phosphatidyltransferase: EYR00_01340.
(3) Phosphatidylserine <=> Phosphatidylethanolamine. Phosphatidylserine <=> Phosphatidylethanolamine + CO2 (R02055, EC 4.1.1.65). Catalysed by phosphatidylserine decarboxylase: EYR00_01345.

[Arginine biosynthesis, ornithine => arginine (module M00844, complete in this genome)]
(1) Carbamoyl phosphate + L-Ornithine <=> L-Citrulline. Carbamoyl phosphate + L-Ornithine <=> Orthophosphate + L-Citrulline (R01398, EC 2.1.3.3). Catalysed by ornithine carbamoyltransferase: argF (EYR00_11465).
(2) L-Citrulline + L-Aspartate <=> N-(L-Arginino)succinate. ATP + L-Citrulline + L-Aspartate <=> AMP + Diphosphate + N-(L-Arginino)succinate (R01954, EC 6.3.4.5). Catalysed by argininosuccinate synthase: EYR00_11400.
(3) N-(L-Arginino)succinate <=> L-Arginine + Fumarate. N-(L-Arginino)succinate <=> Fumarate + L-Arginine (R01086, EC 4.3.2.1). Catalysed by argininosuccinate lyase: argH (EYR00_11405).

[Cysteine biosynthesis, serine => cysteine (module M00021, complete in this genome)]
(1) L-Serine <=> O-Acetyl-L-serine. L-Serine + Acetyl-CoA <=> O-Acetyl-L-serine + CoA (R00586, EC 2.3.1.30). Catalysed by serine O-acetyltransferase: cysE (EYR00_04095).
(2) O-Acetyl-L-serine + Hydrogen sulfide <=> L-Cysteine. O-Acetyl-L-serine + Hydrogen sulfide <=> L-Cysteine + Acetate (R00897, EC 2.5.1.47). Catalysed by cysteine synthase: cysK (EYR00_05460), cysK (EYR00_05465).

[Phosphate acetyltransferase-acetate kinase pathway, acetyl-CoA => acetate (module M00579, complete in this genome)]
(1) Acetyl-CoA <=> Acetyl phosphate. Acetyl-CoA + Orthophosphate <=> CoA + Acetyl phosphate (R00230, EC 2.3.1.8). Catalysed by putative phosphotransacetylase: pduL (EYR00_13725).
(2) Acetyl phosphate <=> Acetate. ATP + Acetate <=> ADP + Acetyl phosphate (R00315, EC 2.7.2.1). Catalysed by acetate kinase: EYR00_05915, EYR00_07230.

[Glycogen degradation, glycogen => glucose-6P (module M00855, complete in this genome)]
(1) Starch <=> D-Glucose 1-phosphate. Starch + Orthophosphate <=> Amylose + D-Glucose 1-phosphate (R02111, EC 2.4.1.1). Catalysed by glycogen phosphorylase: EYR00_10835; 4-alpha-glucanotransferase: malQ (EYR00_07940); pullulanase: pulA (EYR00_10830).
(2) D-Glucose 1-phosphate <=> D-Glucose 6-phosphate (R08639, EC 5.4.2.2). Catalysed by phosphoglucomutase: EYR00_10860.

[De novo purine biosynthesis, PRPP + glutamine => IMP (module M00048, partly present)]
(1) 5-Phospho-alpha-D-ribose 1-diphosphate + L-Glutamine <=> 5-Phosphoribosylamine. 5-Phosphoribosylamine + Diphosphate + L-Glutamate <=> L-Glutamine + 5-Phospho-alpha-D-ribose 1-diphosphate + H2O (R01072, EC 2.4.2.14). Catalysed by amidophosphoribosyltransferase: EYR00_03400, EYR00_07710.
(2) 5-Phosphoribosylamine <=> 5'-Phosphoribosylglycinamide. ATP + 5-Phosphoribosylamine + Glycine <=> ADP + Orthophosphate + 5'-Phosphoribosylglycinamide (R04144, EC 6.3.4.13). Catalysed by phosphoribosylamine---glycine ligase: purD (EYR00_08365).
(3) 5'-Phosphoribosylglycinamide <=> 5'-Phosphoribosyl-N-formylglycinamide. 10-Formyltetrahydrofolate + 5'-Phosphoribosylglycinamide <=> Tetrahydrofolate + 5'-Phosphoribosyl-N-formylglycinamide (R04325, EC 2.1.2.2). Catalysed by phosphoribosylglycinamide formyltransferase 1: EYR00_08375.
(4) 5'-Phosphoribosyl-N-formylglycinamide <=> 2-(Formamido)-N1-(5'-phosphoribosyl)acetamidine. ATP + 5'-Phosphoribosyl-N-formylglycinamide + L-Glutamine + H2O <=> ADP + Orthophosphate + 2-(Formamido)-N1-(5'-phosphoribosyl)acetamidine + L-Glutamate (R04463, EC 6.3.5.3). Catalysed by phosphoribosylformylglycinamidine synthase: EYR00_08360.
(5) 2-(Formamido)-N1-(5'-phosphoribosyl)acetamidine <=> Aminoimidazole ribotide. ATP + 2-(Formamido)-N1-(5'-phosphoribosyl)acetamidine <=> ADP + Orthophosphate + Aminoimidazole ribotide (R04208, EC 6.3.3.1). Catalysed by phosphoribosylformylglycinamidine cyclo-ligase: EYR00_08380, EYR00_11420.
(6) Aminoimidazole ribotide <=> 5-Carboxyamino-1-(5-phospho-D-ribosyl)imidazole. Reaction R07404. No gene is listed for this step.
(7) 5-Carboxyamino-1-(5-phospho-D-ribosyl)imidazole <=> 1-(5-Phospho-D-ribosyl)-5-amino-4-imidazolecarboxylate (R07405, EC 5.4.99.18). Catalysed by 5-(carboxyamino)imidazole ribonucleotide mutase: purE (EYR00_08390).
(8) 1-(5-Phospho-D-ribosyl)-5-amino-4-imidazolecarboxylate <=> 1-(5'-Phosphoribosyl)-5-amino-4-(N-succinocarboxamide)-imidazole. ATP + 1-(5-Phospho-D-ribosyl)-5-amino-4-imidazolecarboxylate + L-Aspartate <=> ADP + Orthophosphate + 1-(5'-Phosphoribosyl)-5-amino-4-(N-succinocarboxamide)-imidazole (R04591, EC 6.3.2.6). Catalysed by phosphoribosylaminoimidazole-succinocarboxamide synthase: EYR00_08385.
(9) 1-(5'-Phosphoribosyl)-5-amino-4-(N-succinocarboxamide)-imidazole <=> 1-(5'-Phosphoribosyl)-5-amino-4-imidazolecarboxamide. 1-(5'-Phosphoribosyl)-5-amino-4-(N-succinocarboxamide)-imidazole <=> Fumarate + 1-(5'-Phosphoribosyl)-5-amino-4-imidazolecarboxamide (R04559, EC 4.3.2.2). Catalysed by adenylosuccinate lyase: EYR00_08355.
(10) 1-(5'-Phosphoribosyl)-5-amino-4-imidazolecarboxamide <=> 1-(5'-Phosphoribosyl)-5-formamido-4-imidazolecarboxamide. 10-Formyltetrahydrofolate + 1-(5'-Phosphoribosyl)-5-amino-4-imidazolecarboxamide <=> Tetrahydrofolate + 1-(5'-Phosphoribosyl)-5-formamido-4-imidazolecarboxamide (R04560, EC 2.1.2.3). Catalysed by phosphoribosylaminoimidazolecarboxamide formyltransferase / IMP cyclohydrolase: purH (EYR00_08370).
(11) 1-(5'-Phosphoribosyl)-5-formamido-4-imidazolecarboxamide <=> IMP. IMP + H2O <=> 1-(5'-Phosphoribosyl)-5-formamido-4-imidazolecarboxamide (R01127, EC 3.5.4.10). Catalysed by phosphoribosylaminoimidazolecarboxamide formyltransferase / IMP cyclohydrolase: purH.

[Lysine biosynthesis, succinyl-DAP pathway, aspartate => lysine (module M00016, partly present)]
(1) L-Aspartate <=> 4-Phospho-L-aspartate. Reaction R00480 (EYR00_07885, EYR00_11085, EYR00_12975, EYR00_15155), as in step 1 of module M00017.
(2) 4-Phospho-L-aspartate <=> L-Aspartate 4-semialdehyde. Reaction R02291 (EYR00_12980), as in step 2 of module M00017.
(3) L-Aspartate 4-semialdehyde <=> (2S,4S)-4-Hydroxy-2,3,4,5-tetrahydrodipicolinate. Reaction R10147 (EYR00_07880, EYR00_15150), as in step 3 of module M00527.
(4) (2S,4S)-4-Hydroxy-2,3,4,5-tetrahydrodipicolinate <=> 2,3,4,5-Tetrahydrodipicolinate. Reaction R04198 (EYR00_15145), as in step 4 of module M00527. Alternatively: Reaction R04199 (EYR00_15145), as in step 4 of module M00527.
(5) 2,3,4,5-Tetrahydrodipicolinate <=> N-Succinyl-2-L-amino-6-oxoheptanedioate. Reaction R04365. No gene is listed for this step.
(6) N-Succinyl-2-L-amino-6-oxoheptanedioate <=> N-Succinyl-LL-2,6-diaminoheptanedioate. N-Succinyl-LL-2,6-diaminoheptanedioate + 2-Oxoglutarate <=> N-Succinyl-2-L-amino-6-oxoheptanedioate + L-Glutamate (R04475, EC 2.6.1.17). Catalysed by acetylornithine/N-succinyldiaminopimelate aminotransferase: EYR00_10595.
(7) N-Succinyl-LL-2,6-diaminoheptanedioate <=> LL-2,6-Diaminoheptanedioate. N-Succinyl-LL-2,6-diaminoheptanedioate + H2O <=> Succinate + LL-2,6-Diaminoheptanedioate (R02734, EC 3.5.1.18). Catalysed by succinyl-diaminopimelate desuccinylase: pepV (EYR00_05435), EYR00_15245.
(8) LL-2,6-Diaminoheptanedioate <=> meso-2,6-Diaminoheptanedioate. Reaction R02735 (EYR00_10610), as in step 6 of module M00527.
(9) meso-2,6-Diaminoheptanedioate <=> L-Lysine. Reaction R00451 (lysA), as in step 7 of module M00527.

[Pentose phosphate pathway (Pentose phosphate cycle) (module M00004, partly present)]
(1) beta-D-Glucose 6-phosphate <=> D-Glucono-1,5-lactone 6-phosphate. Reaction R02736 or R10907. No gene is listed for this step.
(2) D-Glucono-1,5-lactone 6-phosphate <=> 6-Phospho-D-gluconate. D-Glucono-1,5-lactone 6-phosphate + H2O <=> 6-Phospho-D-gluconate (R02035, EC 3.1.1.31). Catalysed by 6-phosphogluconolactonase: EYR00_06810, EYR00_13125.
(3) 6-Phospho-D-gluconate <=> D-Ribulose 5-phosphate. Reaction R01528 or R10221. No gene is listed for this step.
(4) D-Ribulose 5-phosphate <=> D-Xylulose 5-phosphate. Reaction R01529 (rpe, EYR00_11620), as in step 4 of module M00007.
(5) From the product of step 3: D-Ribulose 5-phosphate <=> D-Ribose 5-phosphate. Reaction R01056 (rpiB), as in step 5 of module M00007.
(6) D-Ribose 5-phosphate + D-Xylulose 5-phosphate <=> Sedoheptulose 7-phosphate + D-Glyceraldehyde 3-phosphate. Reaction R01641 (tkt, EYR00_15035, EYR00_15040), as in step 3 of module M00007.
(7) Sedoheptulose 7-phosphate + D-Glyceraldehyde 3-phosphate <=> D-Erythrose 4-phosphate + D-Fructose 6-phosphate. Reaction R08575 (fsa), as in step 2 of module M00007.
(8) D-Erythrose 4-phosphate + D-Xylulose 5-phosphate <=> D-Fructose 6-phosphate + D-Glyceraldehyde 3-phosphate. Reaction R01067 (tkt, EYR00_15035, EYR00_15040), as in step 1 of module M00007.
(9) D-Fructose 6-phosphate <=> alpha-D-Glucose 6-phosphate. Reaction R13199 (EYR00_06560), as in step 2 of module M00001.
(10) alpha-D-Glucose 6-phosphate <=> beta-D-Glucose 6-phosphate (R02739, EC 5.3.1.9). Catalysed by glucose-6-phosphate isomerase: EYR00_06560.

[C5 isoprenoid biosynthesis, non-mevalonate pathway (module M00096, partly present)]
(1) D-Glyceraldehyde 3-phosphate + Pyruvate <=> 1-Deoxy-D-xylulose 5-phosphate. Pyruvate + D-Glyceraldehyde 3-phosphate <=> 1-Deoxy-D-xylulose 5-phosphate + CO2 (R05636, EC 2.2.1.7). Catalysed by 1-deoxy-D-xylulose-5-phosphate synthase: EYR00_06620, dxs (EYR00_07610).
(2) 1-Deoxy-D-xylulose 5-phosphate <=> 2-C-Methyl-D-erythritol 4-phosphate. 2-C-Methyl-D-erythritol 4-phosphate + NADP+ <=> 1-Deoxy-D-xylulose 5-phosphate + NADPH + H+ (R05688, EC 1.1.1.267). Catalysed by 1-deoxy-D-xylulose-5-phosphate reductoisomerase: EYR00_07380.
(3) 2-C-Methyl-D-erythritol 4-phosphate <=> 4-(Cytidine 5'-diphospho)-2-C-methyl-D-erythritol. 2-C-Methyl-D-erythritol 4-phosphate + CTP <=> 4-(Cytidine 5'-diphospho)-2-C-methyl-D-erythritol + Diphosphate (R05633, EC 2.7.7.60). Catalysed by 2-C-methyl-D-erythritol 4-phosphate cytidylyltransferase: ispD (EYR00_15075).
(4) 4-(Cytidine 5'-diphospho)-2-C-methyl-D-erythritol <=> 2-Phospho-4-(cytidine 5'-diphospho)-2-C-methyl-D-erythritol. 4-(Cytidine 5'-diphospho)-2-C-methyl-D-erythritol + ATP <=> 2-Phospho-4-(cytidine 5'-diphospho)-2-C-methyl-D-erythritol + ADP (R05634, EC 2.7.1.148). Catalysed by 4-diphosphocytidyl-2-C-methyl-D-erythritol kinase: EYR00_00955.
(5) 2-Phospho-4-(cytidine 5'-diphospho)-2-C-methyl-D-erythritol <=> 2-C-Methyl-D-erythritol 2,4-cyclodiphosphate. 2-Phospho-4-(cytidine 5'-diphospho)-2-C-methyl-D-erythritol <=> 2-C-Methyl-D-erythritol 2,4-cyclodiphosphate + CMP (R05637, EC 4.6.1.12). Catalysed by 2-C-methyl-D-erythritol 2,4-cyclodiphosphate synthase: EYR00_13280.
(6) 2-C-Methyl-D-erythritol 2,4-cyclodiphosphate <=> 1-Hydroxy-2-methyl-2-butenyl 4-diphosphate. 2-C-Methyl-D-erythritol 2,4-cyclodiphosphate + 2 Reduced ferredoxin <=> 1-Hydroxy-2-methyl-2-butenyl 4-diphosphate + H2O + 2 Oxidized ferredoxin (R08689, EC 1.17.7.1). Catalysed by (E)-4-hydroxy-3-methylbut-2-enyl-diphosphate synthase: EYR00_10430. Alternatively: 1-Hydroxy-2-methyl-2-butenyl 4-diphosphate + H2O + Oxidized flavodoxin <=> 2-C-Methyl-D-erythritol 2,4-cyclodiphosphate + Reduced flavodoxin (R10859, EC 1.17.7.3). Catalysed by (E)-4-hydroxy-3-methylbut-2-enyl-diphosphate synthase: EYR00_10430.
(7) 1-Hydroxy-2-methyl-2-butenyl 4-diphosphate <=> Isopentenyl diphosphate. 1-Hydroxy-2-methyl-2-butenyl 4-diphosphate + 2 Reduced ferredoxin + 2 H+ <=> Isopentenyl diphosphate + 2 Oxidized ferredoxin + H2O (R05884, EC 1.17.7.4). Catalysed by 4-hydroxy-3-methylbut-2-en-1-yl diphosphate reductase: EYR00_10455.
(8) Isopentenyl diphosphate <=> Dimethylallyl diphosphate. Reaction R01123. No gene is listed for this step.

[Tetrahydrofolate biosynthesis, GTP => THF (module M00126, partly present)]
(1) GTP <=> Formamidopyrimidine nucleoside triphosphate. Reaction R00428 (folE), as in step 1 of module M00988.
(2) Formamidopyrimidine nucleoside triphosphate <=> 2,5-Diaminopyrimidine nucleoside triphosphate. Reaction R05046 (folE), as in step 2 of module M00988.
(3) 2,5-Diaminopyrimidine nucleoside triphosphate <=> 2,5-Diamino-6-(5'-triphosphoryl-3',4'-trihydroxy-2'-oxopentyl)-amino-4-oxopyrimidine. Reaction R05048 (folE), as in step 3 of module M00988.
(4) 2,5-Diamino-6-(5'-triphosphoryl-3',4'-trihydroxy-2'-oxopentyl)-amino-4-oxopyrimidine <=> 7,8-Dihydroneopterin 3'-triphosphate. Reaction R04639 (folE), as in step 4 of module M00988.
(5) 7,8-Dihydroneopterin 3'-triphosphate <=> Dihydroneopterin phosphate. Reaction R04638. No gene is listed for this step.
(6) Dihydroneopterin phosphate <=> 7,8-Dihydroneopterin. Reaction R04621. No gene is listed for this step.
(7) 7,8-Dihydroneopterin <=> 6-(Hydroxymethyl)-7,8-dihydropterin. Reaction R03504. No gene is listed for this step.
(8) 6-(Hydroxymethyl)-7,8-dihydropterin <=> 6-Hydroxymethyl-7,8-dihydropterin diphosphate. Reaction R03503. No gene is listed for this step.
(9) From the product of step 7: 6-(Hydroxymethyl)-7,8-dihydropterin <=> Dihydropteroate. Reaction R03066. No gene is listed for this step.
(10) From the product of step 8: 6-Hydroxymethyl-7,8-dihydropterin diphosphate <=> Dihydropteroate. Reaction R03067. No gene is listed for this step.
(11) Dihydropteroate <=> Dihydrofolate. ATP + Dihydropteroate + L-Glutamate <=> ADP + Orthophosphate + Dihydrofolate (R02237, EC 6.3.2.12, 6.3.2.17). Catalysed by dihydrofolate synthase / folylpolyglutamate synthase: EYR00_09860, EYR00_13430.
(12) Dihydrofolate <=> Tetrahydrofolate. Tetrahydrofolate + NAD+ <=> Dihydrofolate + NADH + H+ (R00936, EC 1.5.1.3). Catalysed by dihydrofolate reductase: EYR00_06040. Alternatively: Tetrahydrofolate + NADP+ <=> Dihydrofolate + NADPH + H+ (R00939, EC 1.5.1.3). Catalysed by dihydrofolate reductase: EYR00_06040.

[Shikimate pathway, phosphoenolpyruvate + erythrose-4P => chorismate (module M00022, partly present)]
(1) Phosphoenolpyruvate + D-Erythrose 4-phosphate <=> 2-Dehydro-3-deoxy-D-arabino-heptonate 7-phosphate. Phosphoenolpyruvate + D-Erythrose 4-phosphate + H2O <=> 2-Dehydro-3-deoxy-D-arabino-heptonate 7-phosphate + Orthophosphate (R01826, EC 2.5.1.54). Catalysed by 3-deoxy-7-phosphoheptulonate synthase: aroF (EYR00_04750), aroF (EYR00_06125).
(2) 2-Dehydro-3-deoxy-D-arabino-heptonate 7-phosphate <=> 3-Dehydroquinate. 2-Dehydro-3-deoxy-D-arabino-heptonate 7-phosphate <=> 3-Dehydroquinate + Orthophosphate (R03083, EC 4.2.3.4). Catalysed by 3-dehydroquinate synthase: aroB (EYR00_06130).
(3) 3-Dehydroquinate <=> 3-Dehydroshikimate. 3-Dehydroquinate <=> 3-Dehydroshikimate + H2O (R03084, EC 4.2.1.10). Catalysed by 3-dehydroquinate dehydratase I: aroD (EYR00_12440).
(4) 3-Dehydroshikimate <=> Shikimate. Reaction R02413. No gene is listed for this step.
(5) Shikimate <=> Shikimate 3-phosphate. ATP + Shikimate <=> ADP + Shikimate 3-phosphate (R02412, EC 2.7.1.71). Catalysed by shikimate kinase: EYR00_06150.
(6) Shikimate 3-phosphate <=> 5-O-(1-Carboxyvinyl)-3-phosphoshikimate. Phosphoenolpyruvate + Shikimate 3-phosphate <=> Orthophosphate + 5-O-(1-Carboxyvinyl)-3-phosphoshikimate (R03460, EC 2.5.1.19). Catalysed by 3-phosphoshikimate 1-carboxyvinyltransferase: aroA (EYR00_06135).
(7) 5-O-(1-Carboxyvinyl)-3-phosphoshikimate <=> Chorismate. 5-O-(1-Carboxyvinyl)-3-phosphoshikimate <=> Chorismate + Orthophosphate (R01714, EC 4.2.3.5). Catalysed by chorismate synthase: EYR00_06140.

[De novo pyrimidine biosynthesis, glutamine (+ PRPP) => UMP (module M00051, partly present)]
(1) L-Glutamine <=> Carbamoyl phosphate. 2 ATP + L-Glutamine + HCO3- + H2O <=> 2 ADP + Orthophosphate + L-Glutamate + Carbamoyl phosphate (R00575, EC 6.3.5.5). Catalysed by carbamoyl-phosphate synthase large subunit: carB (EYR00_13175), carB (EYR00_13185); carbamoyl-phosphate synthase small subunit: EYR00_13180.
(2) Carbamoyl phosphate <=> N-Carbamoyl-L-aspartate. Carbamoyl phosphate + L-Aspartate <=> Orthophosphate + N-Carbamoyl-L-aspartate (R01397, EC 2.1.3.2). Catalysed by aspartate carbamoyltransferase catalytic subunit: EYR00_05560.
(3) N-Carbamoyl-L-aspartate <=> (S)-Dihydroorotate. (S)-Dihydroorotate + H2O <=> N-Carbamoyl-L-aspartate (R01993, EC 3.5.2.3). Catalysed by dihydroorotase: EYR00_05565.
(4) (S)-Dihydroorotate <=> Orotate. (S)-Dihydroorotate + NAD+ <=> Orotate + H+ + NADH (R01869, EC 1.3.1.14). Catalysed by dihydroorotate dehydrogenase electron transfer subunit: EYR00_05570; dihydroorotate dehydrogenase (NAD+) catalytic subunit: EYR00_05575.
(5) Orotate + 5-Phospho-alpha-D-ribose 1-diphosphate <=> Orotidine 5'-phosphate. Orotidine 5'-phosphate + Diphosphate <=> Orotate + 5-Phospho-alpha-D-ribose 1-diphosphate (R01870, EC 2.4.2.10). Catalysed by orotate phosphoribosyltransferase: EYR00_06680.
(6) Orotidine 5'-phosphate <=> UMP. Orotidine 5'-phosphate <=> UMP + CO2 (R00965, EC 4.1.1.23). Catalysed by orotidine-5'-phosphate decarboxylase: EYR00_06675.

[Heme biosynthesis, plants and bacteria, glutamate => heme (module M00121, partly present)]
(1) L-Glutamate <=> L-Glutamyl-tRNA(Glu). tRNA(Glu) + L-Glutamate + ATP <=> L-Glutamyl-tRNA(Glu) + Diphosphate + AMP (R05578, EC 6.1.1.24). Catalysed by nondiscriminating glutamyl-tRNA synthetase: EYR00_13275.
(2) L-Glutamyl-tRNA(Glu) <=> (S)-4-Amino-5-oxopentanoate. L-Glutamyl-tRNA(Glu) + NADPH + H+ <=> (S)-4-Amino-5-oxopentanoate + tRNA(Glu) + NADP+ (R04109, EC 1.2.1.70). Catalysed by glutamyl-tRNA reductase: EYR00_00855.
(3) (S)-4-Amino-5-oxopentanoate <=> 5-Aminolevulinate. 5-Aminolevulinate <=> (S)-4-Amino-5-oxopentanoate (R02272, EC 5.4.3.8). Catalysed by glutamate-1-semialdehyde 2,1-aminomutase: hemL (EYR00_00875).
(4) 5-Aminolevulinate <=> Porphobilinogen. 2 5-Aminolevulinate <=> Porphobilinogen + 2 H2O (R00036, EC 4.2.1.24). Catalysed by porphobilinogen synthase: hemB (EYR00_00870).
(5) Porphobilinogen <=> Hydroxymethylbilane. 4 Porphobilinogen + H2O <=> Hydroxymethylbilane + 4 Ammonia (R00084, EC 2.5.1.61). Catalysed by hydroxymethylbilane synthase: hemC (EYR00_00860).
(6) Hydroxymethylbilane <=> Uroporphyrinogen III. Hydroxymethylbilane <=> Uroporphyrinogen III + H2O (R03165, EC 4.2.1.75). Catalysed by uroporphyrinogen III methyltransferase / synthase: cobA (EYR00_00865).
(7) Uroporphyrinogen III <=> Coproporphyrinogen III. Reaction R03197. No gene is listed for this step.
(8) Coproporphyrinogen III <=> Protoporphyrinogen IX. Reaction R03220 or R06895. No gene is listed for this step.
(9) Protoporphyrinogen IX <=> Protoporphyrin. Reaction R03222 or R09489 or R12605. No gene is listed for this step.
(10) Protoporphyrin <=> Heme. Reaction R00310. No gene is listed for this step.

[Pimeloyl-ACP biosynthesis, BioC-BioH pathway, malonyl-ACP => pimeloyl-ACP (module M00572, partly present)]
(1) Malonyl-[acyl-carrier protein] <=> Malonyl-[acp] methyl ester. Reaction R09543. No gene is listed for this step.
(2) Malonyl-[acp] methyl ester <=> 3-Ketoglutaryl-[acp] methyl ester. Malonyl-[acp] methyl ester + Malonyl-[acyl-carrier protein] <=> 3-Ketoglutaryl-[acp] methyl ester + CO2 + Acyl-carrier protein (R10115, EC 2.3.1.179). Catalysed by 3-oxoacyl-[acyl-carrier-protein] synthase II: fabF.
